One subsystem of blankName (saracardoso/Metabolic_Models), a genome-scale metabolic model of Homo sapiens: 29 reactions and 23 genes.

reaction | equation | compartment | EC | gene rule | PMID
MAR01945 | H+ + NADPH + O2 + pregnenolone -> 17alpha-hydroxypregnenolone + H2O + NADP+ | endoplasmic reticulum | 1.14.99.9 | CYP17A1 | - Closed in the default model.
MAR01960 | 17alpha-hydroxypregnenolone + NADPH + O2 -> acetate + dehydroepiandrosterone + H2O + NADP+ | endoplasmic reticulum | 1.14.99.- | CYP17A1 or BCO2 | 7578007, 10049998, 7578007, 10049998 Closed in the default model.
MAR01968 | dehydroepiandrosterone + NAD+ -> 5-androstene-3,17-dione + H+ + NADH | endoplasmic reticulum | 1.1.1.145 | HSD3B1 or HSD3B2 | - Closed in the default model.
MAR01971 | 5-androstene-3,17-dione + H+ + NAD+ -> 4-androstene-3,17-dione + NADH | endoplasmic reticulum | 5.3.3.1 | HSD3B1 or HSD3B2 | 2243100, 9536209 Closed in the default model.
MAR01974 | 4-androstene-3,17-dione + H+ + NADPH -> NADP+ + testosterone | endoplasmic reticulum | 1.1.1.62, 1.1.1.64 | HSD17B6 or HSD17B2 or HSD17B1 or HSD17B3 or HSD17B7 or HSD17B12 or AKR1C3 or HSD17B11 or HSD17B8 | 10049998 Closed in the default model.
MAR01977 | H+ + NADPH + testosterone -> 5-alpha-dihydrotestosterone + NADP+ | endoplasmic reticulum | 1.3.1.22 | SRD5A3 or SRD5A1 or SRD5A2 | 2339109, 1944596, 9208814, 17986282, 9536209
MAR02015 | 4-androstene-3,17-dione + H+ + NADPH <-> 5alpha-androstane-3,17-dione + NADP+ | endoplasmic reticulum | 1.3.1.22 | SRD5A3 or SRD5A1 or SRD5A2 | -
MAR02017 | 5alpha-androstane-3,17-dione + H+ + NADH -> androsterone + NAD+ | endoplasmic reticulum | 1.1.1.209, 1.1.1.213, 1.1.1.50 | AKR1C2 or AKR1C1 or AKR1C3 or AKR1C4 | - Closed in the default model.
MAR02019 | 5alpha-androstane-3,17-dione + H+ + NADPH -> androsterone + NADP+ | endoplasmic reticulum | 1.1.1.209, 1.1.1.213, 1.1.1.50 | AKR1C2 or AKR1C1 or AKR1C3 or AKR1C4 | -
MAR02020 | androsterone sulfate + H2O <-> androsterone + H+ + sulfate | cytosol | 3.1.6.2 | STS | 2969800
MAR02025 | 5-alpha-dihydrotestosterone + H+ + sulfate -> 5alpha-dihydrotestosterone-sulfate + H2O | cytosol | 3.1.6.2 | STS | 11886493 Closed in the default model.
MAR01944 | H+ + NADPH + O2 + pregnenolone -> 17alpha-hydroxypregnenolone + H2O + NADP+ | cytosol | 1.14.99.9 | CYP17A1 | 10406467
MAR01958 | 17alpha-hydroxypregnenolone + 2 H+ + 2 NADPH + O2 -> acetaldehyde + dehydroepiandrosterone + 2 H2O + 2 NADP+ | cytosol | 4.1.2.30 | CYP17A1 | 10406467, 9536209 Closed in the default model.
MAR01967 | dehydroepiandrosterone + NAD+ -> 5-androstene-3,17-dione + H+ + NADH | cytosol | 1.1.1.145 | HSD3B1 or HSD3B2 | -
MAR01970 | 5-androstene-3,17-dione + H+ + NAD+ -> 4-androstene-3,17-dione + NADH | cytosol | 5.3.3.1 | HSD3B1 or HSD3B2 | 2243100, 9536209
MAR01973 | 4-androstene-3,17-dione + H+ + NADPH -> NADP+ + testosterone | cytosol | 1.1.1.62, 1.1.1.64 | HSD17B6 or HSD17B2 or HSD17B1 or HSD17B3 or HSD17B7 or HSD17B12 or AKR1C3 or HSD17B11 or HSD17B8 | 2197970, 8547185, 8075637, 9536209, 10049998 Closed in the default model.
MAR01976 | H+ + NADPH + testosterone -> 5-alpha-dihydrotestosterone + NADP+ | cytosol | 1.3.1.22 | SRD5A3 or SRD5A1 or SRD5A2 | 2339109, 1944596, 9208814, 17986282, 9536209
MAR01978 | 5-alpha-dihydrotestosterone + H+ + NADPH <-> 5alpha-androstane-3alpha,17beta-diol + NADP+ | cytosol | 1.1.1.50 | AKR1C4 | 11134149, 10487690
MAR02014 | 4-androstene-3,17-dione + H+ + NADPH <-> 5alpha-androstane-3,17-dione + NADP+ | cytosol | 1.3.1.3, 1.3.99.6 | AKR1D1 | -
MAR02016 | 5alpha-androstane-3,17-dione + H+ + NADH -> androsterone + NAD+ | cytosol | 1.1.1.209, 1.1.1.213, 1.1.1.50 | AKR1C2 or AKR1C1 or AKR1C3 or AKR1C4 | - Closed in the default model.
MAR02018 | 5alpha-androstane-3,17-dione + H+ + NADPH -> androsterone + NADP+ | cytosol | 1.1.1.209, 1.1.1.213, 1.1.1.50 | AKR1C2 or AKR1C1 or AKR1C3 or AKR1C4 | - Closed in the default model.
MAR01969 | dehydroepiandrosterone + PAPS -> dehydroepiandrosterone sulfate + H+ + PAP | cytosol | 2.8.2.4 | SULT1E1 | 7589785, 10049998 Closed in the default model.
MAR01959 | 17alpha-hydroxypregnenolone + NADPH + O2 -> acetate + dehydroepiandrosterone + H2O + NADP+ | cytosol | 1.14.99.- | CYP17A1 or BCO2 | 7578007, 10049998, 7578007, 10049998 Closed in the default model.
MAR01962 | 17alpha-hydroxypregnenolone + PAPS -> 17alpha-hydroxypregnenolone sulfate + H+ + PAP | cytosol | 2.8.2.2 | SULT2B1 | 1606923, 10049998
MAR01963 | 17alpha-hydroxypregnenolone sulfate + H2O -> 17alpha-hydroxypregnenolone + H+ + sulfate | cytosol | 3.1.6.2 | STS | 1606923, 10049998 Closed in the default model.
MAR01982 | 17alpha-hydroxypregnenolone + NAD+ -> H+ + NADH + pregn-5-ene-3,20-dione-17-ol | cytosol | 1.1.1.145 | HSD3B1 or HSD3B2 | 2243100, 2770297, 1944309, 12832414 Closed in the default model.
MAR01983 | pregn-5-ene-3,20-dione-17-ol -> 17alpha-hydroxyprogesterone | cytosol | 5.3.3.1 | HSD3B1 or HSD3B2 | 2243100 Closed in the default model.
MAR01952 | PAPS + pregnenolone -> H+ + PAP + pregnenolone sulfate | cytosol | 2.8.2.2 | SULT2B1 | -
MAR01953 | H2O + pregnenolone sulfate -> H+ + pregnenolone + sulfate | cytosol | 3.1.6.2 | STS | 10049998, 1606923 Closed in the default model.

Genes: CYP17A1, SULT2B1, STS, BCO2, HSD3B1, HSD3B2, SULT1E1, HSD17B6, HSD17B2, HSD17B1, HSD17B3, HSD17B7, HSD17B12, AKR1C3, HSD17B11, HSD17B8, SRD5A3, SRD5A1, SRD5A2, AKR1C4, AKR1D1, AKR1C2, AKR1C1

Subsystem: Androgen metabolism